One subsystem of Lactobacillus rhamnosus strain Lrh46 (Tjmoutinho/Lactobacillus), a genome-scale metabolic model of Lacticaseibacillus rhamnosus: 8 reactions and 17 genes.
The model file names no subsystems; reactions are grouped by the subsystem or pathway that their identifiers have in BiGG, VMH, KEGG or MetaCyc, so a group may be only a fragment of its pathway.

1. dTTP:alpha-D-glucose-1-phosphate thymidylyltransferase, EC 2.7.7.24
   Glucose-1-phosphate + TTP <-> PPi + dTDPglucose  (cytosol)
   Genes: 47715_._281_._peg_._1026 or 47715_._281_._peg_._1861 or 47715_._281_._peg_._3090 or 47715_._281_._peg_._811 or 47715_._281_._peg_._812

2. dTDPglucose 4,6-hydro-lyase, EC 4.2.1.46
   dTDPglucose -> H2O + dTDP-4-oxo-6-deoxy-D-glucose  (cytosol)
   Genes: 47715_._281_._peg_._1897 or 47715_._281_._peg_._3088 or 47715_._281_._peg_._814

3. dTDP-4-dehydro-6-deoxy-D-glucose 3,5-epimerase, EC 5.1.3.13
   dTDP-4-oxo-6-deoxy-D-glucose <-> dTDP-4-oxo-L-rhamnose  (cytosol)
   Genes: 47715_._281_._peg_._1860 or 47715_._281_._peg_._3089 or 47715_._281_._peg_._386 or 47715_._281_._peg_._813

4. dTDP-6-deoxy-L-mannose:NADP+ 4-oxidoreductase, EC 1.1.1.133
   NADP + dTDP-rhamnose <-> NADPH + H+ + dTDP-4-oxo-L-rhamnose  (cytosol)
   Genes: 47715_._281_._peg_._3087 or 47715_._281_._peg_._3087

5. 1D-myo-Inositol 3-phosphate phosphohydrolase, EC 3.1.3.25
   H2O + Inositol 3-phosphate -> Phosphate + L-Inositol  (cytosol)
   Genes: 47715_._281_._peg_._1165

6. myo-Inositol:NAD+ 2-oxidoreductase, EC 1.1.1.18
   NAD + L-Inositol <-> NADH + H+ + 2-Inosose  (cytosol)
   Genes: 47715_._281_._peg_._1339

7. ATP:streptomycin 6-phosphotransferase, EC 2.7.1.72
   ATP + Streptomycin <-> ADP + Streptomycin 6-phosphate  (cytosol)
   Genes: 47715_._281_._peg_._2878

8. ATP:D-glucose 6-phosphotransferase, EC 2.7.1.1, 2.7.1.2
   ATP + D-Glucose <-> ADP + H+ + D-glucose-6-phosphate  (cytosol)
   Genes: 47715_._281_._peg_._1455

Genes: 47715_._281_._peg_._1860, 47715_._281_._peg_._3089, 47715_._281_._peg_._386, 47715_._281_._peg_._813, 47715_._281_._peg_._1897, 47715_._281_._peg_._3088, 47715_._281_._peg_._814, 47715_._281_._peg_._1339, 47715_._281_._peg_._1026, 47715_._281_._peg_._1861, 47715_._281_._peg_._3090, 47715_._281_._peg_._811, 47715_._281_._peg_._812, 47715_._281_._peg_._1165, 47715_._281_._peg_._2878, 47715_._281_._peg_._1455, 47715_._281_._peg_._3087

Subsystem: Streptomycin biosynthesis